One subsystem of KBase model GCF_000953635.1, a genome-scale metabolic model of Legionella micdadei: 4 reactions and 2 genes.
The model file names no subsystems; reactions are grouped by the subsystem or pathway that their identifiers have in BiGG, VMH, KEGG or MetaCyc, so a group may be only a fragment of its pathway.

1. Biotin synthase, EC 2.8.1.6
   S-Adenosyl-L-methionine + S + Dethiobiotin → L-Methionine + H+ + BIOT + 5'-Deoxyadenosine  (cytosol)
   Genes: LMI_RS07460

2. thiazole phosphate synthesis
   ATP + L-Tyrosine + L-Cysteine + 1-deoxy-D-xylulose5-phosphate → H2O + CO2 + PPi + AMP + L-Alanine + 2 H+ + 4-Methyl-5--2-phosphoethyl-thiazole + 4-Hydroxy-benzylalcohol  (cytosol)
   Genes: LMI_RS06290

3. S-adenosylmethione:2-demethylmenaquinone methyltransferase
   S-Adenosyl-L-methionine + 2-Demethylmenaquinone 8 → S-Adenosyl-homocysteine + H+ + Menaquinone 8  (cytosol)

4. 4-amino-2-methyl-5-phosphomethylpyrimidine synthetase
   H2O + NAD + AIR → NADH + 2 Formate + 4 H+ + 4-Amino-5-phosphomethyl-2-methylpyrimidine  (cytosol)

Subsystem: Cofactor and Prosthetic Group Biosynthesis